Path2Models BMID000000142501: Fatty acid elongation
Organism: Chlamydia trachomatis serovar G (strain G/11074)
1 reaction.
The model assigns no subsystems; reactions are grouped by the KEGG pathway of their KEGG reaction, so a group may be only a fragment of its pathway. Arrows are two-way because the pipeline did not curate directions.

1. Palmitoyl-CoA hydrolase, EC 3.1.2.2, 3.1.2.22
   H2O + palmitoyl-CoA <=> H(+) + palmitate + CoA  (intracellular)